A KEGG organism pathway
Organism: Corynebacterium diphtheriae 31A (Prokaryotes > Bacteria > Actinomycetota > Corynebacterium)
Genes are placed on KEGG's reference pathway by orthology. The organism may not use every step.

Reactions
* L-Aspartate => 4-Phospho-L-aspartate. ATP + L-Aspartate <=> ADP + 4-Phospho-L-aspartate (R00480, EC 2.7.2.4). Catalysed by aspartate kinase: lysC (CD31A_0270).
* Pyruvate + L-Aspartate 4-semialdehyde => (2S,4S)-4-Hydroxy-2,3,4,5-tetrahydrodipicolinate. L-Aspartate 4-semialdehyde + Pyruvate <=> (2S,4S)-4-Hydroxy-2,3,4,5-tetrahydrodipicolinate + H2O (R10147, EC 4.3.3.7). Catalysed by 4-hydroxy-tetrahydrodipicolinate synthase: CD31A_0510, dapA (CD31A_1482).
* (2S,4S)-4-Hydroxy-2,3,4,5-tetrahydrodipicolinate => 2,3,4,5-Tetrahydrodipicolinate. 2,3,4,5-Tetrahydrodipicolinate + NAD+ + H2O <=> (2S,4S)-4-Hydroxy-2,3,4,5-tetrahydrodipicolinate + NADH + H+ (R04198, EC 1.17.1.8). Catalysed by 4-hydroxy-tetrahydrodipicolinate reductase: dapB (CD31A_1484).
* (2S,4S)-4-Hydroxy-2,3,4,5-tetrahydrodipicolinate => 2,3,4,5-Tetrahydrodipicolinate. 2,3,4,5-Tetrahydrodipicolinate + NADP+ + H2O <=> (2S,4S)-4-Hydroxy-2,3,4,5-tetrahydrodipicolinate + NADPH + H+ (R04199, EC 1.17.1.8). Catalysed by 4-hydroxy-tetrahydrodipicolinate reductase: dapB.

Other genes on the map
* CD31A_0272: aspartate-semialdehyde dehydrogenase [K00133; EC 1.2.1.11]

The pathway described above: Monobactam biosynthesis - Corynebacterium diphtheriae 31A
KEGG pathway cdz00261
Class: Metabolism > Biosynthesis of other secondary metabolites
